One subsystem of Path2Models BMID000000141546, a genome-scale metabolic model of Methanocaldococcus fervens (strain DSM 4213 / JCM 157852 / AG86): 62 reactions and 94 genes.
The model assigns no subsystems; reactions are grouped by the KEGG pathway of their KEGG reaction, so a group may be only a fragment of its pathway. Arrows are two-way because the pipeline did not curate directions.

- pyruvate + ATP <=> H(+) + ADP + phosphoenolpyruvate in the intracellular. ATP:pyruvate 2-O-phosphotransferase (EC 2.7.1.40), encoded by pyk or MEFER_RS00125 or ppsA or MetaCyc_GHUI_350_MONOMER.
- H(+) + pyruvate + GTP <=> H(+) + GDP(2-) + phosphoenolpyruvate in the intracellular. GTP:pyruvate 2-O-phosphotransferase (EC 2.7.1.40), encoded by pyk or MEFER_RS00125.
- H(+) + IMP(2-) + L-aspartate(1-) + GTP <=> 2 H(+) + GDP(2-) + N(6)-(1,2-dicarboxylatoethyl)-AMP(4-) + phosphate in the intracellular. IMP:L-aspartate ligase (GDP-forming) (EC 6.3.4.4), encoded by MEFER_RS04035 or MetaCyc_GHUI_818_MONOMER.
- AMP + fumarate(2-) <=> N(6)-(1,2-dicarboxylatoethyl)-AMP(4-) in the intracellular. N6-(1,2-dicarboxyethyl)AMP AMP-lyase (fumarate-forming) (EC 4.3.2.2), encoded by purB or MetaCyc_GHUI_779_MONOMER.
- H(+) + GTP + ADP <=> ATP + GDP(2-) in the intracellular. ATP:GDP phosphotransferase (EC 2.7.4.6, 2.7.4.8), encoded by MEFER_RS00125 or pyk or MetaCyc_GHUI_26_MONOMER.
- pyruvate + dGTP(3-) <=> H(+) + dGDP + phosphoenolpyruvate in the intracellular. dGTP:pyruvate 2-O-phosphotransferase (EC 2.7.1.40), encoded by pyk or MEFER_RS00125.
- H(+) + ATP + dGDP <=> dGTP(3-) + ADP in the intracellular. ATP:dGDP phosphotransferase (EC 2.7.4.6), encoded by MEFER_RS00125 or pyk or MetaCyc_GHUI_26_MONOMER.
- thioredoxin + GTP <=> thioredoxin disulfide + H2O + dGTP(3-) in the intracellular. 2'-Deoxyguanosine 5'-triphosphate:oxydized-thioredoxin 2'-oxidoreductase (EC 1.17.4.2), encoded by nrdD.
- diphosphate(3-) + DNA <=> dGTP(3-) + DNA in the intracellular. Deoxyguanosine 5'-triphosphate:DNA deoxynucleotidyltransferase (DNA-directed) (EC 2.7.7.7), encoded by MEFER_RS05550 or MEFER_RS05555 or MEFER_RS06700 or MEFER_RS07435.
- H2O + dGTP(3-) <=> H(+) + diphosphate(3-) + dGMP(2-) in the intracellular. 2'-Deoxyguanosine 5'-triphosphate diphosphohydrolase (EC 3.5.4.25, 3.6.1.-, 3.6.1.19, 3.6.1.23, 3.6.1.55, 3.6.1.56), encoded by MEFER_RS02280.
- H2O + dGMP(2-) <=> 2'-deoxyguanosine + phosphate in the intracellular. 2'-Deoxyguanosine 5'-monophosphate phosphohydrolase (EC 3.1.3.2, 3.1.3.31, 3.1.3.5, 3.1.3.6, 3.6.1.11), encoded by surE.
- H(+) + dGMP(2-) + ADP <=> ATP + 2'-deoxyguanosine in the intracellular. ATP:deoxyguanosine 5'-phosphotransferase (EC 2.7.1.113, 2.7.1.74), encoded by surE.
- H2O + L-glutamine zwitterion + 5-phosphoribosyl diphosphate <=> diphosphate(3-) + 5-phosphonato-D-ribosylaminium(1-) + L-glutamate in the intracellular. 5-phosphoribosylamine:diphosphate phospho-alpha-D-ribosyltransferase (glutamate-amidating) (EC 2.4.2.14), encoded by purF or MetaCyc_GHUI_485_MONOMER.
- H2O + 5'-xanthylate(2-) + ATP + L-glutamine zwitterion <=> 2 H(+) + diphosphate(3-) + GMP(3-) + AMP + L-glutamate in the intracellular. Xanthosine-5'-phosphate:L-glutamine amido-ligase (AMP-forming) (EC 6.3.4.1, 6.3.5.2), encoded by guaA or MEFER_RS07690 or MetaCyc_GHUI_180_MONOMER or MetaCyc_GHUI_741_MONOMER or MetaCyc_GHUI_1567_MONOMER or MetaCyc_GHUI_294_MONOMER.
- H2O + ATP + L-glutamine zwitterion + N(2)-formyl-N(1)-(5-phospho-D-ribosyl)glycinamide(2-) <=> H(+) + 2-(Formamido)-N1-(5-prime-phosphoribosyl)acetamidine + ADP + L-glutamate + phosphate in the intracellular. 5'-Phosphoribosylformylglycinamide:L-glutamine amido-ligase (ADP-forming) (EC 6.3.5.3), encoded by purL or purQ or purS or MetaCyc_GHUI_844_MONOMER or MetaCyc_GHUI_27_MONOMER or MetaCyc_GHUI_268_MONOMER.
- H(+) + ATP + 2-(Formamido)-N1-(5-prime-phosphoribosyl)acetamidine <=> H(+) + 5-amino-1-(5-phosphonato-D-ribosyl)imidazol-3-ium + ADP + phosphate in the intracellular. 2-(Formamido)-N1-(5-phosphoribosyl)acetamidine cyclo-ligase (ADP-forming) (EC 6.3.3.1), encoded by purM or MetaCyc_GHUI_486_MONOMER.
- 2 H(+) + 5-amino-1-(5-phosphonato-D-ribosyl)imidazole-4-carboxylate <=> CO(2) + 5-amino-1-(5-phosphonato-D-ribosyl)imidazol-3-ium in the intracellular. 1-(5-phospho-D-ribosyl)-5-amino-4-imidazolecarboxylate carboxy-lyase (EC 4.1.1.21), encoded by MetaCyc_GHUI_215_MONOMER.
- 2 H(+) + carbamoyl phosphate(2-) + ADP <=> CO(2) + NH4(+) + ATP in the intracellular. ATP:carbamate phosphotransferase (EC 2.7.2.2), no gene assigned.
- H(+) + adenine + H2O <=> NH4(+) + hypoxanthine in the intracellular. Adenine aminohydrolase (EC 3.5.4.2), encoded by ade or MetaCyc_GHUI_127_MONOMER.
- hypoxanthine + 5-phosphoribosyl diphosphate <=> diphosphate(3-) + IMP(2-) in the intracellular. IMP:diphosphate phospho-D-ribosyltransferase (EC 2.4.2.8), encoded by MetaCyc_GHUI_745_MONOMER.
- IMP(2-) + H2O <=> 5-formamido-1-(5-phospho-D-ribosyl)imidazole-4-carboxamide(2-) in the intracellular. IMP 1,2-hydrolase (decyclizing) (EC 2.1.2.3, 3.5.4.10), encoded by purO or MetaCyc_GHUI_1469_MONOMER.
- ATP + 5-amino-1-(5-phospho-D-ribosyl)imidazole-4-carboxamide(2-) + formate <=> 5-formamido-1-(5-phospho-D-ribosyl)imidazole-4-carboxamide(2-) + ADP + phosphate in the intracellular. 5-formaminoimidazole-4-carboxamide-1-beta-D-ribofuranosyl 5'-monophosphate synthetase (EC 6.3.4.-), encoded by MEFER_RS01530 or MetaCyc_GHUI_313_MONOMER.
- 10-formyltetrahydrofolate(2-) + 5-amino-1-(5-phospho-D-ribosyl)imidazole-4-carboxamide(2-) <=> 5-formamido-1-(5-phospho-D-ribosyl)imidazole-4-carboxamide(2-) + (6S)-5,6,7,8-tetrahydrofolate in the intracellular. 10-Formyltetrahydrofolate:5'-phosphoribosyl-5-amino-4-imidazolecarboxamide formyltransferase (EC 2.1.2.3), encoded by MEFER_RS01530 or purT.
- H(+) + N(2)-formyl-N(1)-(5-phospho-D-ribosyl)glycinamide(2-) + (6S)-5,6,7,8-tetrahydrofolate <=> 10-formyltetrahydrofolate(2-) + N(1)-(5-phospho-D-ribosyl)glycinamide(1-) in the intracellular. 10-Formyltetrahydrofolate:5'-phosphoribosylglycinamide formyltransferase (EC 2.1.2.2), encoded by purT.
- H(+) + N(1)-(5-phospho-D-ribosyl)glycinamide(1-) + ADP + phosphate <=> glycine + ATP + 5-phosphonato-D-ribosylaminium(1-) in the intracellular. 5-Phospho-D-ribosylamine:glycine ligase (ADP-forming) (EC 6.3.4.13), encoded by purD or MetaCyc_GHUI_889_MONOMER.
- inosine + phosphate <=> IMP(2-) + H2O in the intracellular. Inosine 5'-monophosphate phosphohydrolase (EC 3.1.3.1, 3.1.3.31, 3.1.3.5), encoded by surE.
- H(+) + NADH(2-) + 5'-xanthylate(2-) <=> IMP(2-) + H2O + NAD(+) in the intracellular. IMP:NAD+ oxidoreductase (EC 1.1.1.205), encoded by MEFER_RS01800 or guaB or MetaCyc_GHUI_1552_MONOMER.
- H2O + ITP(3-) <=> H(+) + diphosphate(3-) + IMP(2-) in the intracellular. Inosine 5'-triphosphate pyrophosphohydrolase (EC 3.6.1.-, 3.6.1.19, 3.6.1.8), encoded by MEFER_RS02280.
- ATP <=> diphosphate(3-) + 3',5'-cyclic AMP(1-) in the intracellular. ATP diphosphate-lyase (cyclizing; 3',5'-cyclic-AMP-forming) (EC 4.6.1.1), encoded by cyaB or MetaCyc_GHUI_446_MONOMER.
- ATP + A 3'-phosphopolynucleotide <=> diphosphate(3-) + A 3'-phosphopolynucleotide in the intracellular. ATP:polynucleotide adenylyltransferase (EC 2.7.7.19, 2.7.7.48, 2.7.7.6), encoded by MEFER_RS02420 or MEFER_RS02430 or MEFER_RS02450 or MEFER_RS02865 or MEFER_RS03535 or rpoE or spt4 or MEFER_RS06410 or MEFER_RS06415 or rpoB or MEFER_RS06425 or rpoA2 or MEFER_RS06990 or MEFER_RS07105 or MEFER_RS04060.
- A 3'-phosphopolynucleotide + GTP <=> diphosphate(3-) + A 3'-phosphopolynucleotide in the intracellular. GTP:RNA guanylyltransferase (DNA-directed) (EC 2.7.7.48, 2.7.7.6), encoded by MEFER_RS02420 or MEFER_RS02430 or MEFER_RS02450 or MEFER_RS02865 or MEFER_RS03535 or rpoE or spt4 or MEFER_RS06410 or MEFER_RS06415 or rpoB or MEFER_RS06425 or rpoA2 or MEFER_RS06990 or MEFER_RS07105 or MEFER_RS04060.
- diphosphate(3-) + DNA <=> dATP + DNA in the intracellular. Deoxyadenosine 5'-triphosphate:DNA deoxynucleotidyltransferase (DNA-directed) (EC 2.7.7.7), encoded by MEFER_RS05550 or MEFER_RS05555 or MEFER_RS06700 or MEFER_RS07435.
- thioredoxin + ATP <=> thioredoxin disulfide + H2O + dATP in the intracellular. 2'-Deoxyadenosine 5'-triphosphate:oxydized-thioredoxin 2'-oxidoreductase (EC 1.17.4.2), encoded by nrdD.
- ATP + dADP <=> dATP + ADP in the intracellular. ATP:dADP phosphotransferase (EC 2.7.4.6), encoded by MEFER_RS00125 or pyk or MetaCyc_GHUI_26_MONOMER.
- pyruvate + dATP <=> H(+) + dADP + phosphoenolpyruvate in the intracellular. dATP:pyruvate 2-O-phosphotransferase (EC 2.7.1.40), encoded by pyk or MEFER_RS00125.
- dADP + ADP <=> ATP + dAMP in the intracellular. ATP:dAMP phosphotransferase (EC 2.7.4.11, 2.7.4.3), encoded by MEFER_RS03380.
- H2O + dAMP <=> 2'-deoxyadenosine + phosphate in the intracellular. 2'-Deoxyadenosine 5'-monophosphate phosphohydrolase (EC 3.1.3.5), encoded by surE.
- H(+) + dAMP + ADP <=> ATP + 2'-deoxyadenosine in the intracellular. ATP:deoxyadenosine 5'-phosphotransferase (EC 2.7.1.74, 2.7.1.76), encoded by surE.
- thioredoxin + ADP <=> thioredoxin disulfide + H2O + dADP in the intracellular. 2'-Deoxyadenosine 5'-diphosphate:oxidized-thioredoxin 2'-oxidoreductase (EC 1.17.4.1), no gene assigned.
- adenine + 5-phosphoribosyl diphosphate <=> diphosphate(3-) + AMP in the intracellular. AMP:diphosphate phospho-D-ribosyltransferase (EC 2.4.2.7, 2.4.2.8), encoded by hpt or MetaCyc_GHUI_745_MONOMER.
- 2 H(+) + diphosphate(3-) + GMP(3-) + AMP <=> NH4(+) + 5'-xanthylate(2-) + ATP in the intracellular. Xanthosine-5'-phosphate:ammonia ligase (AMP-forming) (EC 6.3.4.1, 6.3.5.2), encoded by guaA or MEFER_RS07690 or MetaCyc_GHUI_1567_MONOMER.
- H2O + 5'-xanthylate(2-) <=> xanthosine + phosphate in the intracellular. Xanthosine 5'-phosphate phosphohydrolase (EC 3.1.3.5), encoded by surE.
- H(+) + diphosphate(3-) + 5'-xanthylate(2-) <=> XTP(3-) + H2O in the intracellular. XTP pyrophosphohydrolase (EC 3.6.1.-, 3.6.1.19), encoded by MEFER_RS02280.
- H2O + GTP <=> H(+) + diphosphate(3-) + GMP(3-) in the intracellular. GTP diphosphohydrolase (diphosphate-forming) (EC 3.5.4.25, 3.6.1.19, 3.6.1.55, 3.6.1.8, 3.6.1.9), encoded by MEFER_RS02280.
- guanosine + phosphate <=> GMP(3-) + H2O in the intracellular. Guanosine 5'-monophosphate phosphohydrolase (EC 3.1.3.1, 3.1.3.2, 3.1.3.25, 3.1.3.31, 3.1.3.5, 3.1.3.6, 3.6.1.11), encoded by surE.
- guanine + 5-phosphoribosyl diphosphate <=> diphosphate(3-) + GMP(3-) in the intracellular. GMP:diphosphate 5-phospho-alpha-D-ribosyltransferase (EC 2.4.2.22, 2.4.2.7, 2.4.2.8), encoded by hpt.
- dITP + H2O <=> H(+) + diphosphate(3-) + dIMP in the intracellular. 2'-Deoxyinosine-5'-triphosphate pyrophosphohydrolase (EC 3.6.1.-, 3.6.1.19), encoded by MEFER_RS02280.
- diphosphate(3-) + 3',5'-cyclic GMP(1-) <=> GTP in the intracellular. GTP diphosphate-lyase (cyclizing; 3',5'-cyclic-GMP-forming) (EC 4.6.1.1, 4.6.1.2), encoded by cyaB.
- 5-phosphoribosyl diphosphate + 5-amino-4-imidazolecarboxyamide <=> diphosphate(3-) + 5-amino-1-(5-phospho-D-ribosyl)imidazole-4-carboxamide(2-) in the intracellular. 1-(5'-Phosphoribosyl)-5-amino-4-imidazolecarboxamide:pyrophosphate phosphoribosyltransferase (EC 2.4.2.7), encoded by hpt.
- (2S)-2-[5-amino-1-(5-O-phosphonato-beta-D-ribosyl)imidazole-4-carboxamido]succinate <=> 5-amino-1-(5-phospho-D-ribosyl)imidazole-4-carboxamide(2-) + fumarate(2-) in the intracellular. 1-(5'-Phosphoribosyl)-5-amino-4-(N-succinocarboxamide)-imidazole AMP-lyase (EC 4.3.2.2), encoded by purB or MetaCyc_GHUI_779_MONOMER.
- H(+) + ATP + sulfate <=> diphosphate(3-) + adenosine 5'-phosphosulfate in the intracellular. ATP:sulfate adenylyltransferase (EC 2.7.7.4), encoded by MetaCyc_GHUI_1313_MONOMER.
- H(+) + AMP + 5-phosphoribosyl diphosphate <=> ATP + D-ribose 5-phosphate in the intracellular. ATP:D-ribose-5-phosphate diphosphotransferase (EC 2.7.6.1), encoded by MEFER_RS06865 or MetaCyc_GHUI_1396_MONOMER.
- H(+) + (2S)-2-[5-amino-1-(5-O-phosphonato-beta-D-ribosyl)imidazole-4-carboxamido]succinate + ADP + phosphate <=> ATP + L-aspartate(1-) + 5-amino-1-(5-phosphonato-D-ribosyl)imidazole-4-carboxylate in the intracellular. 1-(5-Phosphoribosyl)-5-amino-4-carboxyimidazole:L-aspartate ligase (ADP-forming) (EC 6.3.2.6), encoded by purC or MetaCyc_GHUI_843_MONOMER.
- 5-amino-1-(5-phosphonato-D-ribosyl)imidazole-4-carboxylate <=> 5-carboxylatoamino-1-(5-O-phosphonato-D-ribosyl)imidazole(3-) in the intracellular. 5-carboxyamino-1-(5-phospho-D-ribosyl)imidazole carboxymutase (EC 5.4.99.18), encoded by purE.
- ATP + ADP <=> ATP + ADP in the intracellular. ATP:ADP phosphatransferase (EC 2.4.2.12, 2.7.4.6, 3.6.4.10), encoded by MEFER_RS00125 or pyk.
- AMP + ATP <=> 2 ADP in the intracellular. ATP:AMP phosphotransferase (EC 2.7.4.3), encoded by MEFER_RS03380 or MetaCyc_GHUI_111_MONOMER or MetaCyc_GHUI_686_MONOMER.
- H(+) + ATP + IDP <=> ITP(3-) + ADP in the intracellular. ATP:IDP phosphotransferase (EC 2.7.4.6), encoded by MEFER_RS00125.
- dIDP + ATP <=> dITP + ADP in the intracellular. ATP:dIDP phosphotransferase (EC 2.7.4.6), encoded by MEFER_RS00125.
- H2O + ATP <=> H(+) + ADP + phosphate in the intracellular. ATP phosphohydrolase (EC 3.6.3.6), encoded by MEFER_RS01065 or ahaH or MEFER_RS02305 or MEFER_RS02310 or MEFER_RS02315 or MEFER_RS02320 or MEFER_RS02325 or MEFER_RS02330 or MEFER_RS02335 or MetaCyc_GHUI_355_MONOMER or MetaCyc_GHUI_254_MONOMER or MetaCyc_GHUI_416_MONOMER or MetaCyc_GHUI_518_MONOMER or MetaCyc_GHUI_539_MONOMER or MetaCyc_GHUI_540_MONOMER or MetaCyc_GHUI_940_MONOMER or MetaCyc_GHUI_1218_MONOMER or MetaCyc_GHUI_1525_MONOMER or MetaCyc_GHUI_1579_MONOMER or MetaCyc_GHUI_766_MONOMER or MetaCyc_GHUI_150_MONOMER.
- H(+) + AMP + ADP <=> adenosine + ATP in the intracellular. ATP:adenosine 5'-phosphotransferase (EC 2.7.1.20, 2.7.1.74), encoded by surE.
- adenosine + phosphate <=> AMP + H2O in the intracellular. Adenosine 5'-monophosphate phosphohydrolase (EC 3.1.3.1, 3.1.3.2, 3.1.3.31, 3.1.3.5, 3.1.3.6, 3.6.1.11, 3.6.1.5, 3.6.1.9), encoded by surE.
- adenosine + phosphate <=> adenine + alpha-D-ribose 1-phosphate(2-) in the intracellular. Adenosine:phosphate alpha-D-ribosyltransferase (EC 2.4.2.1, 2.4.2.28), no gene assigned.

Genes: pyk, MEFER_RS00125, ppsA, MetaCyc_GHUI_350_MONOMER, MEFER_RS06865, MetaCyc_GHUI_1396_MONOMER, purF, MetaCyc_GHUI_485_MONOMER, purD, MetaCyc_GHUI_889_MONOMER, purT, purM, MetaCyc_GHUI_486_MONOMER, purB, MetaCyc_GHUI_779_MONOMER, purC, MetaCyc_GHUI_843_MONOMER, purO, MetaCyc_GHUI_1469_MONOMER, cyaB, MetaCyc_GHUI_446_MONOMER, MEFER_RS02420, MEFER_RS02430, MEFER_RS02450, MEFER_RS02865, MEFER_RS03535, rpoE, spt4, MEFER_RS06410, MEFER_RS06415, rpoB, MEFER_RS06425, rpoA2, MEFER_RS06990, MEFER_RS07105, MEFER_RS04060, nrdD, MEFER_RS05550, MEFER_RS05555, MEFER_RS06700, MEFER_RS07435, MetaCyc_GHUI_26_MONOMER, MEFER_RS03380, MetaCyc_GHUI_111_MONOMER, MetaCyc_GHUI_686_MONOMER, MEFER_RS04035, MetaCyc_GHUI_818_MONOMER, surE, hpt, MetaCyc_GHUI_745_MONOMER, ade, MetaCyc_GHUI_127_MONOMER, MEFER_RS01800, guaB, MetaCyc_GHUI_1552_MONOMER, guaA, MEFER_RS07690, MetaCyc_GHUI_1567_MONOMER, MetaCyc_GHUI_180_MONOMER, MetaCyc_GHUI_741_MONOMER, MetaCyc_GHUI_294_MONOMER, purL, purQ, purS, MetaCyc_GHUI_844_MONOMER, MetaCyc_GHUI_27_MONOMER, MetaCyc_GHUI_268_MONOMER, MEFER_RS02280, MEFER_RS01530, MetaCyc_GHUI_313_MONOMER, purE, MEFER_RS01065, ahaH, MEFER_RS02305, MEFER_RS02310, MEFER_RS02315, MEFER_RS02320, MEFER_RS02325, MEFER_RS02330, MEFER_RS02335, MetaCyc_GHUI_355_MONOMER, MetaCyc_GHUI_254_MONOMER, MetaCyc_GHUI_416_MONOMER, MetaCyc_GHUI_518_MONOMER, MetaCyc_GHUI_539_MONOMER, MetaCyc_GHUI_540_MONOMER, MetaCyc_GHUI_940_MONOMER, MetaCyc_GHUI_1218_MONOMER, MetaCyc_GHUI_1525_MONOMER, MetaCyc_GHUI_1579_MONOMER, MetaCyc_GHUI_766_MONOMER, MetaCyc_GHUI_150_MONOMER, MetaCyc_GHUI_1313_MONOMER, MetaCyc_GHUI_215_MONOMER

Subsystem: Purine metabolism